Path2Models BMID000000140366: Ethylbenzene degradation
Organism: Shewanella amazonensis (strain ATCC BAA-1098 / SB2B)
1 reaction and 2 genes.
The model assigns no subsystems; reactions are grouped by the KEGG pathway of their KEGG reaction, so a group may be only a fragment of its pathway. Arrows are two-way because the pipeline did not curate directions.

1. R05506 (MNXR59866_i), EC 2.3.1.-, 2.3.1.16
   CoA + 3-oxo-3-phenylpropionyl-CoA <=> acetyl-CoA(4-) + benzoyl-CoA  (intracellular)
   Genes: Sama_0031 or Sama_2168

Genes: Sama_0031, Sama_2168